Lactobacillus sp. HMSC073D04 (Tjmoutinho/Lactobacillus): Riboflavin metabolism
Organism: Lactobacillus sp. HMSC073D04
3 reactions and 2 genes.
The model file names no subsystems; reactions are grouped by the subsystem or pathway that their identifiers have in BiGG, VMH, KEGG or MetaCyc, so a group may be only a fragment of its pathway.

1. ATP:riboflavin 5'-phosphotransferase (rxn00392_c), EC 2.7.1.26
   ATP + Riboflavin <=> ADP + FMN + H+  (cytosol)
   Genes: 1739528_._3_._peg_._1814 and 1739528_._3_._peg_._1814

2. ATP:FMN adenylyltransferase (rxn00122_c), EC 2.7.7.2
   ATP + FMN => PPi + FAD  (cytosol)
   Genes: 1739528_._3_._peg_._1814 and 1739528_._3_._peg_._1814

3. 2,5-Diamino-6-hydroxy-4-(5-phosphoribosylamino)-pyrimidine 2-aminohydrolase (rxn02475_c), EC 3.5.4.26
   H2O + H+ + 2,5-Diamino-6-(5'-phosphoribosylamino)-4-pyrimidineone => NH3 + 5-Amino-6--5-phosphoribosylaminouracil  (cytosol)
   Genes: 1739528_._3_._peg_._2368